One subsystem of AGORA 1.03 Bacteroides timonensis AP1, a genome-scale metabolic model of Bacteroides timonensis AP1: 11 reactions and 13 genes.

reaction | equation | compartment | EC | gene rule | PMID
acyl-carrier protein synthase | apoprotein + CoA → acyl carrier protein + H+ + adenosine 3,5-bismonophosphate(4-) | cytosol | 2.7.8.7 | g.207957.CDS.3269 | -
2 dehydropantoate formaldehyde lyase 3 methyl 2 oxobutanoate forming | 2-Dehydropantoate ⇌ 3-methyl-2-oxobutanoate + formaldehyde | cytosol | - | g.207957.CDS.2519 or g.207957.CDS.233 | -
3-methyl-2-oxobutanoate hydroxymethyltransferase | 3-methyl-2-oxobutanoate + H2O + 5,10-Methylenetetrahydrofolate → 2-Dehydropantoate + 5,6,7,8-Tetrahydrofolate | cytosol | 2.1.2.11 | g.207957.CDS.3033 or (g.207957.CDS.2519 or g.207957.CDS.233) | -
2 dehydropantoate 2 reductase | 2-Dehydropantoate + H+ + NADPH ⇌ NADP+ + (R)-Pantoate | cytosol | - | g.207957.CDS.5098 or (g.207957.CDS.3656 or g.207957.CDS.4139) or (g.207957.CDS.3656 or g.207957.CDS.4139) | -
pantothenate synthase | beta-alanine + ATP + (R)-Pantoate → AMP + H+ + (R)-Pantothenate + Diphosphate | cytosol | 6.3.2.1 | g.207957.CDS.562 | -
Pantothenate Kinase | ATP + (R)-Pantothenate → D-4-Phosphopantothenate + ADP + H+ | cytosol | 2.7.1.33 | g.207957.CDS.1239 or g.207957.CDS.1411 | -
Phosphopantothenate-Cysteine Ligase | D-4-Phosphopantothenate + ATP + L-cysteine → N-((R)-4-Phosphopantothenoyl)-L-cysteine + AMP + H+ + Diphosphate | cytosol | 6.3.2, 6.3.2.5 | g.207957.CDS.4175 | -
Phosphopantothenoylcysteine Decarboxylase | N-((R)-4-Phosphopantothenoyl)-L-cysteine + H+ → CO2 + Pantetheine 4-phosphate | cytosol | 4.1.1.36 | g.207957.CDS.4175 and g.207957.CDS.4175 | -
Phosphopantetheine Adenylyltransferase (Ec 2.7.7.3) | ATP + H+ + Pantetheine 4-phosphate → Dephospho-CoA + Diphosphate | cytosol | - | g.207957.CDS.391 | -
Dephospho Coenzyme A Kinase | ATP + Dephospho-CoA → ADP + CoA + H+ | cytosol | 2.7.1.24 | g.207957.CDS.1027 | -
(R)-4-Phosphopantothenate:L-Cysteine Ligase Ec:6.3.2.5 | D-4-Phosphopantothenate + CTP + L-cysteine → N-((R)-4-Phosphopantothenoyl)-L-cysteine + CMP + H+ + Diphosphate | cytosol | - | g.207957.CDS.4175 | -

Subsystem: CoA synthesis